Achromobacter xylosoxidans GCA_000186185.1 (cristalzucsd/Achromobacter_xylosoxidans): Transport, Inner Membrane (part 2 of 3)
Organism: Achromobacter xylosoxidans
259 reactions and 218 genes.
The model file names no subsystems; reactions are grouped by the subsystem or pathway that their identifiers have in BiGG, VMH, KEGG or MetaCyc, so a group may be only a fragment of its pathway.

92. O-Acetyl-L-serine export via facilitated transport
   O-Acetyl-L-serine [cytoplasm] → O-Acetyl-L-serine [periplasm]
   Genes: G_EFV83102__46__1 [EFV83102.1] or G_EFV82281__46__1 [EFV82281.1]
   Rhea 29659, 29660; MetaNetX MNXR95416

93. Sn-glycerol-3-phosphoglycerol transport via ABC system (periplasm)
   ATP [cytoplasm] + H2O [cytoplasm] + Glycerophosphoglycerol [periplasm] → Glycerophosphoglycerol [cytoplasm] + H+ [cytoplasm] + ADP [cytoplasm] + Phosphate [cytoplasm]
   Genes: G_EFV85272__46__1 [EFV85272.1] and G_EFV85269__46__1 [EFV85269.1] and G_EFV85270__46__1 [EFV85270.1] and G_EFV85271__46__1 [EFV85271.1]
   MetaNetX MNXR99885

94. Sn-glycerol-3-phosphoethanolamine transport via ABC system (periplasm)
   ATP [cytoplasm] + H2O [cytoplasm] + Sn-Glycero-3-phospho-1-inositol [periplasm] → H+ [cytoplasm] + ADP [cytoplasm] + Phosphate [cytoplasm] + Sn-Glycero-3-phospho-1-inositol [cytoplasm]
   Genes: G_EFV85272__46__1 [EFV85272.1] and G_EFV85269__46__1 [EFV85269.1] and G_EFV85270__46__1 [EFV85270.1] and G_EFV85271__46__1 [EFV85271.1]
   MetaNetX MNXR99887

95. Sn-glycerol-3-phosphoserine transport via ABC system (periplasm)
   ATP [cytoplasm] + H2O [cytoplasm] + Glycerophosphoserine [periplasm] → Glycerophosphoserine [cytoplasm] + H+ [cytoplasm] + ADP [cytoplasm] + Phosphate [cytoplasm]
   Genes: G_EFV85272__46__1 [EFV85272.1] and G_EFV85269__46__1 [EFV85269.1] and G_EFV85270__46__1 [EFV85270.1] and G_EFV85271__46__1 [EFV85271.1]
   MetaNetX MNXR99892

96. Phosphatidylglycerol transport via ABC system (n-C16:1, periplasm)
   Phosphatidylglycerol (dihexadec-9-enoyl, n-C16:1) [cytoplasm] + ATP [cytoplasm] + H2O [cytoplasm] → H+ [cytoplasm] + ADP [cytoplasm] + Phosphate [cytoplasm] + Phosphatidylglycerol (dihexadec-9-enoyl, n-C16:1) [periplasm]
   Genes: G_EFV87581__46__1 [EFV87581.1]
   MetaNetX MNXR102520

97. Phosphatidylglycerophosphate transport via ABC system (n-C12:0, periplasm)
   ATP [cytoplasm] + H2O [cytoplasm] + Phosphatidylglycerophosphate (didodecanoyl, n-C12:0) [cytoplasm] → H+ [cytoplasm] + ADP [cytoplasm] + Phosphate [cytoplasm] + Phosphatidylglycerophosphate (didodecanoyl, n-C12:0) [periplasm]
   Genes: G_EFV87581__46__1 [EFV87581.1]
   MetaNetX MNXR102550

98. Phosphatidylglycerophosphate transport via ABC system (n-C16:1, periplasm)
   ATP [cytoplasm] + Phosphatidylglycerophosphate (dihexadec-9-enoyl, n-C16:1) [cytoplasm] + H2O [cytoplasm] → H+ [cytoplasm] + ADP [cytoplasm] + Phosphate [cytoplasm] + Phosphatidylglycerophosphate (dihexadec-9-enoyl, n-C16:1) [periplasm]
   Genes: G_EFV87581__46__1 [EFV87581.1]
   MetaNetX MNXR102554

99. Phosphatidylglycerophosphate transport via ABC system (n-C18:1, periplasm)
   ATP [cytoplasm] + H2O [cytoplasm] + Phosphatidylglycerophosphate (dioctadec-11-enoyl, n-C18:1) [cytoplasm] → H+ [cytoplasm] + ADP [cytoplasm] + Phosphate [cytoplasm] + Phosphatidylglycerophosphate (dioctadec-11-enoyl, n-C18:1) [periplasm]
   Genes: G_EFV87581__46__1 [EFV87581.1]
   MetaNetX MNXR102558

100. Phosphatidate transport via ABC system (n-C12:0, periplasm)
   ATP [cytoplasm] + H2O [cytoplasm] + 1,2-didodecanoyl-sn-glycerol 3-phosphate [cytoplasm] → H+ [cytoplasm] + ADP [cytoplasm] + Phosphate [cytoplasm] + 1,2-didodecanoyl-sn-glycerol 3-phosphate [periplasm]
   Genes: G_EFV87581__46__1 [EFV87581.1]
   MetaNetX MNXR102304

101. Phosphatidate transport via ABC system (n-C16:0, periplasm)
   1,2-dihexadecanoyl-sn-glycerol 3-phosphate [cytoplasm] + ATP [cytoplasm] + H2O [cytoplasm] → H+ [cytoplasm] + ADP [cytoplasm] + Phosphate [cytoplasm] + 1,2-dihexadecanoyl-sn-glycerol 3-phosphate [periplasm]
   Genes: G_EFV87581__46__1 [EFV87581.1]
   MetaNetX MNXR102307

102. Hexanoate transport via proton symport, reversible (periplasm)
   H+ [periplasm] + Hexanoate (n-C6:0) [periplasm] ⇌ H+ [cytoplasm] + Hexanoate (n-C6:0) [cytoplasm]
   Genes: G_EFV81801__46__1 [EFV81801.1]
   MetaNetX MNXR100622

103. Sn-glycerol-3-phosphoethanolamine transport via ABC system (periplasm)
   Sn-Glycero-3-phosphoethanolamine [periplasm] + ATP [cytoplasm] + H2O [cytoplasm] → H+ [cytoplasm] + ADP [cytoplasm] + Phosphate [cytoplasm] + Sn-Glycero-3-phosphoethanolamine [cytoplasm]
   Genes: (G_EFV84755__46__1 [EFV84755.1] or G_EFV85272__46__1 [EFV85272.1]) and (G_EFV84756__46__1 [EFV84756.1] or G_EFV85269__46__1 [EFV85269.1]) and G_EFV85270__46__1 [EFV85270.1] and G_EFV85271__46__1 [EFV85271.1]
   MetaNetX MNXR99883

104. Sn-glycerol-3-phosphocholine transport via ABC system (periplasm)
   ATP [cytoplasm] + Sn-Glycero-3-phosphocholine [periplasm] + H2O [cytoplasm] → H+ [cytoplasm] + Sn-Glycero-3-phosphocholine [cytoplasm] + ADP [cytoplasm] + Phosphate [cytoplasm]
   Genes: (G_EFV84755__46__1 [EFV84755.1] or G_EFV85272__46__1 [EFV85272.1]) and (G_EFV84756__46__1 [EFV84756.1] or G_EFV85269__46__1 [EFV85269.1]) and G_EFV85270__46__1 [EFV85270.1] and G_EFV85271__46__1 [EFV85271.1]
   MetaNetX MNXR99873

105. Phosphatidate transport via ABC system (n-C18:1, periplasm)
   1,2-dioctadec-11-enoyl-sn-glycerol 3-phosphate [cytoplasm] + ATP [cytoplasm] + H2O [cytoplasm] → H+ [cytoplasm] + ADP [cytoplasm] + Phosphate [cytoplasm] + 1,2-dioctadec-11-enoyl-sn-glycerol 3-phosphate [periplasm]
   Genes: G_EFV87581__46__1 [EFV87581.1]
   MetaNetX MNXR102310

106. Phosphatidylglycerol transport via ABC system (n-C16:0, periplasm)
   ATP [cytoplasm] + Phosphatidylglycerol (dihexadecanoyl, n-C16:0) [cytoplasm] + H2O [cytoplasm] → H+ [cytoplasm] + ADP [cytoplasm] + Phosphate [cytoplasm] + Phosphatidylglycerol (dihexadecanoyl, n-C16:0) [periplasm]
   Genes: G_EFV87581__46__1 [EFV87581.1]
   MetaNetX MNXR102519

107. Fructose transport via PEP:Pyr PTS (f6p generating) (periplasm)
   Phosphoenolpyruvate [cytoplasm] + D-Fructose [periplasm] → D-Fructose 6-phosphate [cytoplasm] + Pyruvate [cytoplasm]
   Genes: G_EFV83792__46__1 [EFV83792.1]
   MetaNetX MNXR99662

108. Phosphatidylglycerophosphate transport via ABC system (n-C14:0, periplasm)
   ATP [cytoplasm] + Phosphatidylglycerophosphate (ditetradecanoyl, n-C14:0) [cytoplasm] + H2O [cytoplasm] → H+ [cytoplasm] + ADP [cytoplasm] + Phosphate [cytoplasm] + Phosphatidylglycerophosphate (ditetradecanoyl, n-C14:0) [periplasm]
   Genes: G_EFV87581__46__1 [EFV87581.1]
   MetaNetX MNXR102551

109. Hydrogen transport diffusion (periplasm)
   Hydrogen [periplasm] ⇌ Hydrogen [cytoplasm]
   Genes: none (spontaneous)
   MetaNetX MNXR100495

110. D-glucosamine transport via PEP:Pyr PTS (periplasm)
   Phosphoenolpyruvate [cytoplasm] + D-Glucosamine [periplasm] → D-Glucosamine 6-phosphate [cytoplasm] + Pyruvate [cytoplasm]
   Genes: G_EFV83792__46__1 [EFV83792.1]
   MetaNetX MNXR100034

111. KDO(2)-lipid IV A transport via ABC system (periplasm)
   ATP [cytoplasm] + H2O [cytoplasm] + KDO(2)-lipid IV(A) [cytoplasm] → H+ [cytoplasm] + ADP [cytoplasm] + Phosphate [cytoplasm] + KDO(2)-lipid IV(A) [periplasm]
   Genes: G_EFV87581__46__1 [EFV87581.1]
   Rhea 35248, 35249; MetaNetX MNXR100899

112. Phosphatidylethanolamine transport via ABC system (n-C14:1, periplasm)
   ATP [cytoplasm] + Phosphatidylethanolamine (ditetradec-7-enoyl, n-C14:1) [cytoplasm] + H2O [cytoplasm] → H+ [cytoplasm] + ADP [cytoplasm] + Phosphate [cytoplasm] + Phosphatidylethanolamine (ditetradec-7-enoyl, n-C14:1) [periplasm]
   Genes: G_EFV87581__46__1 [EFV87581.1]
   MetaNetX MNXR102443

113. Phosphatidylethanolamine transport via ABC system (n-C16:0, periplasm)
   ATP [cytoplasm] + Phosphatidylethanolamine (dihexadecanoyl, n-C16:0) [cytoplasm] + H2O [cytoplasm] → H+ [cytoplasm] + ADP [cytoplasm] + Phosphate [cytoplasm] + Phosphatidylethanolamine (dihexadecanoyl, n-C16:0) [periplasm]
   Genes: G_EFV87581__46__1 [EFV87581.1]
   MetaNetX MNXR102444

114. Phosphatidylethanolamine transport via ABC system (n-C16:1, periplasm)
   ATP [cytoplasm] + H2O [cytoplasm] + Phosphatidylethanolamine (dihexadec-9enoyl, n-C16:1) [cytoplasm] → H+ [cytoplasm] + ADP [cytoplasm] + Phosphate [cytoplasm] + Phosphatidylethanolamine (dihexadec-9enoyl, n-C16:1) [periplasm]
   Genes: G_EFV87581__46__1 [EFV87581.1]
   MetaNetX MNXR102445

115. Phosphatidylglycerol transport via ABC system (n-C14:0, periplasm)
   ATP [cytoplasm] + H2O [cytoplasm] + Phosphatidylglycerol (ditetradecanoyl, n-C14:0) [cytoplasm] → H+ [cytoplasm] + ADP [cytoplasm] + Phosphate [cytoplasm] + Phosphatidylglycerol (ditetradecanoyl, n-C14:0) [periplasm]
   Genes: G_EFV87581__46__1 [EFV87581.1]
   MetaNetX MNXR102517

116. Phosphatidylglycerol transport via ABC system (n-C14:1, periplasm)
   ATP [cytoplasm] + H2O [cytoplasm] + Phosphatidylglycerol (ditetradec-7-enoyl, n-C14:1) [cytoplasm] → H+ [cytoplasm] + Phosphatidylglycerol (ditetradec-7-enoyl, n-C14:1) [periplasm] + ADP [cytoplasm] + Phosphate [cytoplasm]
   Genes: G_EFV87581__46__1 [EFV87581.1]
   MetaNetX MNXR102518

117. Phosphatidylglycerol transport via ABC system (n-C18:0, periplasm)
   ATP [cytoplasm] + Phosphatidylglycerol (dioctadecanoyl, n-C18:0) [cytoplasm] + H2O [cytoplasm] → H+ [cytoplasm] + ADP [cytoplasm] + Phosphate [cytoplasm] + Phosphatidylglycerol (dioctadecanoyl, n-C18:0) [periplasm]
   Genes: G_EFV87581__46__1 [EFV87581.1]
   MetaNetX MNXR102521

118. Phosphatidylglycerol transport via ABC system (n-C18:1, periplasm)
   ATP [cytoplasm] + H2O [cytoplasm] + Phosphatidylglycerol (dioctadec-11-enoyl, n-C18:1) [cytoplasm] → H+ [cytoplasm] + ADP [cytoplasm] + Phosphate [cytoplasm] + Phosphatidylglycerol (dioctadec-11-enoyl, n-C18:1) [periplasm]
   Genes: G_EFV87581__46__1 [EFV87581.1]
   MetaNetX MNXR102524

119. Phosphatidylglycerophosphate transport via ABC system (n-C14:1, periplasm)
   Phosphatidylglycerophosphate (ditetradec-7-enoyl, n-C14:1) [cytoplasm] + ATP [cytoplasm] + H2O [cytoplasm] → H+ [cytoplasm] + ADP [cytoplasm] + Phosphate [cytoplasm] + Phosphatidylglycerophosphate (ditetradec-7-enoyl, n-C14:1) [periplasm]
   Genes: G_EFV87581__46__1 [EFV87581.1]
   MetaNetX MNXR102552

120. Phosphatidylglycerophosphate transport via ABC system (n-C16:0, periplasm)
   ATP [cytoplasm] + Phosphatidylglycerophosphate (dihexadecanoyl, n-C16:0) [cytoplasm] + H2O [cytoplasm] → H+ [cytoplasm] + Phosphatidylglycerophosphate (dihexadecanoyl, n-C16:0) [periplasm] + ADP [cytoplasm] + Phosphate [cytoplasm]
   Genes: G_EFV87581__46__1 [EFV87581.1]
   MetaNetX MNXR102553

121. Phosphatidylglycerophosphate transport via ABC system (n-C18:0, periplasm)
   ATP [cytoplasm] + H2O [cytoplasm] + Phosphatidylglycerophosphate (dioctadecanoyl, n-C18:0) [cytoplasm] → H+ [cytoplasm] + ADP [cytoplasm] + Phosphate [cytoplasm] + Phosphatidylglycerophosphate (dioctadecanoyl, n-C18:0) [periplasm]
   Genes: G_EFV85734__46__1 [EFV85734.1]
   MetaNetX MNXR102555

122. Phosphatidate transport via ABC system (n-C14:0, periplasm)
   1,2-ditetradecanoyl-sn-glycerol 3-phosphate [cytoplasm] + ATP [cytoplasm] + H2O [cytoplasm] → H+ [cytoplasm] + ADP [cytoplasm] + Phosphate [cytoplasm] + 1,2-ditetradecanoyl-sn-glycerol 3-phosphate [periplasm]
   Genes: G_EFV87581__46__1 [EFV87581.1]
   MetaNetX MNXR102305

123. Phosphatidylglycerol transport via ABC system (n-C12:0, periplasm)
   Phosphatidylglycerol (didodecanoyl, n-C12:0) [cytoplasm] + ATP [cytoplasm] + H2O [cytoplasm] → H+ [cytoplasm] + ADP [cytoplasm] + Phosphate [cytoplasm] + Phosphatidylglycerol (didodecanoyl, n-C12:0) [periplasm]
   Genes: G_EFV87581__46__1 [EFV87581.1]
   MetaNetX MNXR102516

124. Phosphatidylethanolamine transport via ABC system (n-C14:0, periplasm)
   ATP [cytoplasm] + H2O [cytoplasm] + Phosphatidylethanolamine (ditetradecanoyl, n-C14:0) [cytoplasm] → H+ [cytoplasm] + Phosphatidylethanolamine (ditetradecanoyl, n-C14:0) [periplasm] + ADP [cytoplasm] + Phosphate [cytoplasm]
   Genes: G_EFV87581__46__1 [EFV87581.1]
   MetaNetX MNXR102442

125. Phosphatidate transport via ABC system (n-C14:1, periplasm)
   1,2-ditetradec-7-enoyl-sn-glycerol 3-phosphate [cytoplasm] + ATP [cytoplasm] + H2O [cytoplasm] → H+ [cytoplasm] + ADP [cytoplasm] + Phosphate [cytoplasm] + 1,2-ditetradec-7-enoyl-sn-glycerol 3-phosphate [periplasm]
   Genes: G_EFV87581__46__1 [EFV87581.1]
   MetaNetX MNXR102306

126. Phosphatidate transport via ABC system (n-C16:1, periplasm)
   ATP [cytoplasm] + 1,2-dihexadec-9-enoyl-sn-glycerol 3-phosphate [cytoplasm] + H2O [cytoplasm] → H+ [cytoplasm] + ADP [cytoplasm] + Phosphate [cytoplasm] + 1,2-dihexadec-9-enoyl-sn-glycerol 3-phosphate [periplasm]
   Genes: G_EFV87581__46__1 [EFV87581.1]
   MetaNetX MNXR102308

127. Phosphatidate transport via ABC system (n-C18:0, periplasm)
   ATP [cytoplasm] + H2O [cytoplasm] + 1,2-dioctadecanoyl-sn-glycerol 3-phosphate [cytoplasm] → H+ [cytoplasm] + ADP [cytoplasm] + Phosphate [cytoplasm] + 1,2-dioctadecanoyl-sn-glycerol 3-phosphate [periplasm]
   Genes: G_EFV87581__46__1 [EFV87581.1]
   MetaNetX MNXR102309

128. Phosphatidylethanolamine transport via ABC system (n-C12:0, periplasm)
   ATP [cytoplasm] + Phosphatidylethanolamine (didodecanoyl, n-C12:0) [cytoplasm] + H2O [cytoplasm] → H+ [cytoplasm] + Phosphatidylethanolamine (didodecanoyl, n-C12:0) [periplasm] + ADP [cytoplasm] + Phosphate [cytoplasm]
   Genes: G_EFV87581__46__1 [EFV87581.1]
   MetaNetX MNXR102441

129. Phosphatidylethanolamine transport via ABC system (n-C18:0, periplasm)
   ATP [cytoplasm] + H2O [cytoplasm] + Phosphatidylethanolamine (dioctadecanoyl, n-C18:0) [cytoplasm] → H+ [cytoplasm] + ADP [cytoplasm] + Phosphate [cytoplasm] + Phosphatidylethanolamine (dioctadecanoyl, n-C18:0) [periplasm]
   Genes: G_EFV87581__46__1 [EFV87581.1]
   MetaNetX MNXR102450

130. Thiol:disulfide reductase (DsbC)
   Fused thiol:disulfide interchange protein (reduced) [cytoplasm] + Protein disulfide isomerase II (oxidized) [periplasm] → Fused thiol:disulfide interchange protein (oxidized) [cytoplasm] + Protein disulfide isomerase II (reduced) [periplasm]
   Genes: G_EFV84989__46__1 [EFV84989.1]
   MetaNetX MNXR104764

131. Phosphatidylethanolamine transport via ABC system (n-C18:1, periplasm)
   ATP [cytoplasm] + Phosphatidylethanolamine (dioctadec-11-enoyl, n-C18:1) [cytoplasm] + H2O [cytoplasm] → H+ [cytoplasm] + ADP [cytoplasm] + Phosphate [cytoplasm] + Phosphatidylethanolamine (dioctadec-11-enoyl, n-C18:1) [periplasm]
   Genes: G_EFV87581__46__1 [EFV87581.1]
   MetaNetX MNXR102459

132. Thiol:disulfide reductase (DsbG)
   Fused thiol:disulfide interchange protein (reduced) [cytoplasm] + Periplasmic disulfide isomerase/thiol-disulphide oxidase (oxidized) [periplasm] → Fused thiol:disulfide interchange protein (oxidized) [cytoplasm] + Periplasmic disulfide isomerase/thiol-disulphide oxidase (reduced) [periplasm]
   Genes: G_EFV85714__46__1 [EFV85714.1] or G_EFV82206__46__1 [EFV82206.1]
   MetaNetX MNXR104765

133. 5-Dehydro-D-gluconate transport via proton symport, reversible (periplasm)
   H+ [periplasm] + 5-Dehydro-D-gluconate [periplasm] ⇌ H+ [cytoplasm] + 5-Dehydro-D-gluconate [cytoplasm]
   Genes: G_EFV83736__46__1 [EFV83736.1]
   Rhea 28820, 28822; MetaNetX MNXR95066

134. L-alanine transport in via sodium symport (periplasm)
   Sodium [periplasm] + L-Alanine [periplasm] → L-Alanine [cytoplasm] + Sodium [cytoplasm]
   Rhea 29286, 29283; MetaNetX MNXR95692

135. Na+/Propionate symporter (periplasm)
   Sodium [periplasm] + Propionate (n-C3:0) [periplasm] → Propionate (n-C3:0) [cytoplasm] + Sodium [cytoplasm]
   Genes: G_EFV86967__46__1 [EFV86967.1]
   MetaNetX MNXR103093

136. D-Malate transport via proton symport (2 H) (periplasm)
   2 H+ [periplasm] + D-Malate [periplasm] → 2 H+ [cytoplasm] + D-Malate [cytoplasm]
   Genes: G_EFV83977__46__1 [EFV83977.1]
   Rhea 28715, 28716; MetaNetX MNXR101340

137. Fructoselysine transport via proton symport (periplasm)
   H+ [periplasm] + Fructoselysine [periplasm] → H+ [cytoplasm] + Fructoselysine [cytoplasm]
   Genes: G_EFV83544__46__1 [EFV83544.1]
   MetaNetX MNXR99656

138. Psicoselysine transport via proton symport (periplasm)
   H+ [periplasm] + Psicoselysine [periplasm] → H+ [cytoplasm] + Psicoselysine [cytoplasm]
   Genes: G_EFV83544__46__1 [EFV83544.1]
   MetaNetX MNXR103227

139. Methanol reversible transport via diffusion (periplasm)
   Methanol [periplasm] ⇌ Methanol [cytoplasm]
   Genes: none (spontaneous)
   Rhea 34873, 34872; MetaNetX MNXR101464

140. Ethanol reversible transport via diffusion (periplasm)
   Ethanol [periplasm] ⇌ Ethanol [cytoplasm]
   Genes: none (spontaneous)
   Rhea 35269, 35267; MetaNetX MNXR97980

141. 2-Deoxy-D-glucose transport via PEP:Pyr PTS (periplasm)
   Phosphoenolpyruvate [cytoplasm] + 2 Deoxy D glucose [periplasm] → 2 Deoxy D glucose 6 phosphate [cytoplasm] + Pyruvate [cytoplasm]
   Genes: G_EFV83792__46__1 [EFV83792.1]

142. Arbutin transport via PEP:Pyr PTS (periplasm)
   Phosphoenolpyruvate [cytoplasm] + Arbutin [periplasm] → Arbutin 6-phosphate [cytoplasm] + Pyruvate [cytoplasm]
   Genes: G_EFV83792__46__1 [EFV83792.1]
   Rhea 34944, 34945; MetaNetX MNXR95932

143. Dimethyl sulfoxide transport via diffusion (periplasm)
   Dimethyl sulfoxide [periplasm] ⇌ Dimethyl sulfoxide [cytoplasm]
   Genes: none (spontaneous)
   Rhea 29700, 29701; MetaNetX MNXR97533

144. Pyridoxal import
   Pyridoxal [periplasm] → Pyridoxal [cytoplasm]
   Rhea 28462, 28465; MetaNetX MNXR103370

145. Na+/ 2,3-Dioxo-L-gulonate symport (periplasm)
   Sodium [periplasm] + 2,3-Dioxo-L-gulonate [periplasm] → 2,3-Dioxo-L-gulonate [cytoplasm] + Sodium [cytoplasm]
   Genes: G_EFV83809__46__1 [EFV83809.1] and G_EFV83808__46__1 [EFV83808.1]

146. F- efflux transport
   Fluoride [cytoplasm] → Fluoride [periplasm]
   Genes: G_EFV83826__46__1 [EFV83826.1]

147. L-tryptophan transport out (periplasm)
   L-Tryptophan [cytoplasm] → L-Tryptophan [periplasm]
   Genes: G_EFV83303__46__1 [EFV83303.1]

148. L-tyrosine transport out (periplasm)
   L-Tyrosine [cytoplasm] → L-Tyrosine [periplasm]
   Genes: G_EFV83303__46__1 [EFV83303.1]

149. L-phenylalanine transport out (periplasm)
   L-Phenylalanine [cytoplasm] → L-Phenylalanine [periplasm]
   Genes: G_EFV83303__46__1 [EFV83303.1]

150. Quinate transport (periplasm)
   Quinate [periplasm] ⇌ Quinate [cytoplasm]
   Rhea 35197, 35195; MetaNetX MNXR103397

151. Sn-Glycerol 2-phosphate transport via ABC system (periplasm)
   ATP [cytoplasm] + Glycerol 2-phosphate [periplasm] + H2O [cytoplasm] → H+ [cytoplasm] + ADP [cytoplasm] + Phosphate [cytoplasm] + Glycerol 2-phosphate [cytoplasm]
   Genes: G_EFV85272__46__1 [EFV85272.1] and G_EFV85269__46__1 [EFV85269.1] and G_EFV85270__46__1 [EFV85270.1] and G_EFV85271__46__1 [EFV85271.1]
   Rhea 34761, 34759; MetaNetX MNXR100318

152. Cystine efflux transport
   L Cystine [cytoplasm] → L Cystine [periplasm]
   Genes: G_EFV82517__46__1 [EFV82517.1]

153. 4-hydroxybenzoate transport out via antiporter
   H+ [periplasm] + 4-Hydroxybenzoate [cytoplasm] → H+ [cytoplasm] + 4-Hydroxybenzoate [periplasm]
   Genes: G_EFV84522__46__1 [EFV84522.1]

154. L-isoleucine reversible transport via proton symport (periplasm)
   H+ [periplasm] + L-Isoleucine [periplasm] → H+ [cytoplasm] + L-Isoleucine [cytoplasm]
   MetaNetX MNXR100822

155. 1-O-methyl-Beta-D-glucuronate transport via proton symport (periplasm)
   H+ [periplasm] + 1-O-methyl-Beta-D-glucuronate [periplasm] → 1-O-methyl-Beta-D-glucuronate [cytoplasm] + H+ [cytoplasm]

156. Copper transport out via permease (no H+)
   Cu+ [cytoplasm] → Cu+ [periplasm]
   Genes: G_EFV85347__46__1 [EFV85347.1] or G_EFV87679__46__1 [EFV87679.1] or G_EFV83743__46__1 [EFV83743.1] or G_EFV87679__46__1 [EFV87679.1] or G_EFV85185__46__1 [EFV85185.1] or G_EFV86953__46__1 [EFV86953.1] or G_EFV86953__46__1 [EFV86953.1]

157. Uric acid transporter
   H+ [periplasm] + Urate [periplasm] → H+ [cytoplasm] + Urate [cytoplasm]
   Genes: G_EFV86257__46__1 [EFV86257.1] or G_EFV86019__46__1 [EFV86019.1]

158. Methylpshophonic acid abc transporter
   Methylphosphonic acid [periplasm] + ATP [cytoplasm] + H2O [cytoplasm] → H+ [cytoplasm] + Methylphosphonic acid [cytoplasm] + ADP [cytoplasm] + Phosphate [cytoplasm]
   Genes: G_EFV86124__46__1 [EFV86124.1] and G_EFV86126__46__1 [EFV86126.1] and (G_EFV86125__46__1 [EFV86125.1] or G_EFV86125__46__1 [EFV86125.1])

159. L-valine reversible transport via proton symport (periplasm)
   L-Valine [periplasm] + H+ [periplasm] → H+ [cytoplasm] + L-Valine [cytoplasm]
   MetaNetX MNXR105188

160. (S)-Propane-1,2-diol facilitated transport (periplasm)
   (S)-Propane-1,2-diol [periplasm] ⇌ (S)-Propane-1,2-diol [cytoplasm]
   MetaNetX MNXR94684

161. Fumarate transport via proton symport (3 H) (periplasm)
   Fumarate [periplasm] + 3 H+ [periplasm] → 3 H+ [cytoplasm] + Fumarate [cytoplasm]
   MetaNetX MNXR99712

162. 2-Acyl-sn-glycero-3-phosphatidate (n-C14:1) transporter via facilitated diffusion (periplasm)
   2-tetradec-7-enoyl-sn-glycerol 3-phosphate [periplasm] → 2-tetradec-7-enoyl-sn-glycerol 3-phosphate [cytoplasm]
   Genes: G_EFV82559__46__1 [EFV82559.1]
   MetaNetX MNXR94745

163. 2-Acyl-sn-glycero-3-phosphatidate (n-C18:0) transporter via facilitated diffusion (periplasm)
   2-octadecanoyl-sn-glycerol 3-phosphate [periplasm] → 2-octadecanoyl-sn-glycerol 3-phosphate [cytoplasm]
   Genes: G_EFV82559__46__1 [EFV82559.1]
   MetaNetX MNXR94748

164. 2-Acyl-sn-glycero-3-phosphatidate (n-C16:0) transporter via facilitated diffusion (periplasm)
   2-hexadecanoyl-sn-glycerol 3-phosphate [periplasm] → 2-hexadecanoyl-sn-glycerol 3-phosphate [cytoplasm]
   Genes: G_EFV82559__46__1 [EFV82559.1]
   MetaNetX MNXR94746

165. 2-Acyl-sn-glycero-3-phosphatidate (n-C14:0) transporter via facilitated diffusion (periplasm)
   2-tetradecanoyl-sn-glycerol 3-phosphate [periplasm] → 2-tetradecanoyl-sn-glycerol 3-phosphate [cytoplasm]
   Genes: G_EFV82559__46__1 [EFV82559.1]
   MetaNetX MNXR94744

166. 2-Acyl-sn-glycero-3-phosphoethanolamine (n-C18:1) transporter via facilitated diffusion (periplasm)
   2-Acyl-sn-glycero-3-phosphoethanolamine (n-C18:1) [periplasm] → 2-Acyl-sn-glycero-3-phosphoethanolamine (n-C18:1) [cytoplasm]
   Genes: G_EFV82559__46__1 [EFV82559.1]
   MetaNetX MNXR94756

167. 2-Acyl-sn-glycero-3-phosphoglycerol (n-C12:0) transporter via facilitated diffusion (periplasm)
   2-Acyl-sn-glycero-3-phosphoglycerol (n-C12:0) [periplasm] → 2-Acyl-sn-glycero-3-phosphoglycerol (n-C12:0) [cytoplasm]
   Genes: G_EFV82559__46__1 [EFV82559.1]
   MetaNetX MNXR94764

168. 2-Acyl-sn-glycero-3-phosphatidate (n-C18:1) transporter via facilitated diffusion (periplasm)
   2-octadec-11-enoyl-sn-glycerol 3-phosphate [periplasm] → 2-octadec-11-enoyl-sn-glycerol 3-phosphate [cytoplasm]
   Genes: G_EFV82559__46__1 [EFV82559.1]
   MetaNetX MNXR94749

169. 2-Acyl-sn-glycero-3-phosphatidate (n-C16:1) transporter via facilitated diffusion (periplasm)
   2-hexadec-9-enoyl-sn-glycerol 3-phosphate [periplasm] → 2-hexadec-9-enoyl-sn-glycerol 3-phosphate [cytoplasm]
   Genes: G_EFV82559__46__1 [EFV82559.1]
   MetaNetX MNXR94747

170. 2-Acyl-sn-glycero-3-phosphoethanolamine (n-C16:1) transporter via facilitated diffusion (periplasm)
   2-Acyl-sn-glycero-3-phosphoethanolamine (n-C16:1) [periplasm] → 2-Acyl-sn-glycero-3-phosphoethanolamine (n-C16:1) [cytoplasm]
   Genes: G_EFV82559__46__1 [EFV82559.1]
   MetaNetX MNXR94754

171. 2-Acyl-sn-glycero-3-phosphoethanolamine (n-C14:1) transporter via facilitated diffusion (periplasm)
   2-Acyl-sn-glycero-3-phosphoethanolamine (n-C14:1) [periplasm] → 2-Acyl-sn-glycero-3-phosphoethanolamine (n-C14:1) [cytoplasm]
   Genes: G_EFV82559__46__1 [EFV82559.1]
   MetaNetX MNXR94752

172. 2-Acyl-sn-glycero-3-phosphoethanolamine (n-C18:0) transporter via facilitated diffusion (periplasm)
   2-Acyl-sn-glycero-3-phosphoethanolamine (n-C18:0) [periplasm] → 2-Acyl-sn-glycero-3-phosphoethanolamine (n-C18:0) [cytoplasm]
   Genes: G_EFV82559__46__1 [EFV82559.1]
   MetaNetX MNXR94755

173. 2-Acyl-sn-glycero-3-phosphoethanolamine (n-C16:0) transporter via facilitated diffusion (periplasm)
   2-Acyl-sn-glycero-3-phosphoethanolamine (n-C16:0) [periplasm] → 2-Acyl-sn-glycero-3-phosphoethanolamine (n-C16:0) [cytoplasm]
   Genes: G_EFV82559__46__1 [EFV82559.1]
   MetaNetX MNXR94753

174. 2-Acyl-sn-glycero-3-phosphoethanolamine (n-C14:0) transporter via facilitated diffusion (periplasm)
   2-Acyl-sn-glycero-3-phosphoethanolamine (n-C14:0) [periplasm] → 2-Acyl-sn-glycero-3-phosphoethanolamine (n-C14:0) [cytoplasm]
   Genes: G_EFV82559__46__1 [EFV82559.1]
   MetaNetX MNXR94751

175. 2-Acyl-sn-glycero-3-phosphoglycerol (n-C16:0) transporter via facilitated diffusion (periplasm)
   2-Acyl-sn-glycero-3-phosphoglycerol (n-C16:0) [periplasm] → 2-Acyl-sn-glycero-3-phosphoglycerol (n-C16:0) [cytoplasm]
   Genes: G_EFV82559__46__1 [EFV82559.1]
   MetaNetX MNXR94767

176. 2-Acyl-sn-glycero-3-phosphoglycerol (n-C14:0) transporter via facilitated diffusion (periplasm)
   2-Acyl-sn-glycero-3-phosphoglycerol (n-C14:0) [periplasm] → 2-Acyl-sn-glycero-3-phosphoglycerol (n-C14:0) [cytoplasm]
   Genes: G_EFV82559__46__1 [EFV82559.1]
   MetaNetX MNXR94765

177. 2-Acyl-sn-glycero-3-phosphoglycerol (n-C18:1) transporter via facilitated diffusion (periplasm)
   2-Acyl-sn-glycero-3-phosphoglycerol (n-C18:1) [periplasm] → 2-Acyl-sn-glycero-3-phosphoglycerol (n-C18:1) [cytoplasm]
   Genes: G_EFV82559__46__1 [EFV82559.1]
   MetaNetX MNXR94770

178. 2-Acyl-sn-glycero-3-phosphoglycerol (n-C16:1) transporter via facilitated diffusion (periplasm)
   2-Acyl-sn-glycero-3-phosphoglycerol (n-C16:1) [periplasm] → 2-Acyl-sn-glycero-3-phosphoglycerol (n-C16:1) [cytoplasm]
   Genes: G_EFV82559__46__1 [EFV82559.1]
   MetaNetX MNXR94768

179. 2-Acyl-sn-glycero-3-phosphoglycerol (n-C14:1) transporter via facilitated diffusion (periplasm)
   2-Acyl-sn-glycero-3-phosphoglycerol (n-C14:1) [periplasm] → 2-Acyl-sn-glycero-3-phosphoglycerol (n-C14:1) [cytoplasm]
   Genes: G_EFV82559__46__1 [EFV82559.1]
   MetaNetX MNXR94766

180. 2-Acyl-sn-glycero-3-phosphoglycerol (n-C18:0) transporter via facilitated diffusion (periplasm)
   2-Acyl-sn-glycero-3-phosphoglycerol (n-C18:0) [periplasm] → 2-Acyl-sn-glycero-3-phosphoglycerol (n-C18:0) [cytoplasm]
   Genes: G_EFV82559__46__1 [EFV82559.1]
   MetaNetX MNXR94769